E. coli iJR904 (bioasp/meneco-pp): genome-scale metabolic model of an organism or community that the file does not name
File 2420.sbml in the GitHub repository bioasp/meneco-pp.

The model has 2080 reactions, 2129 metabolites and 0 genes. Metabolites by compartment: cytosol 1039, periplasm 442, extraorganism 324, boundary 324.
The model file names no subsystems; reactions are grouped by the subsystem or pathway that their identifiers have in BiGG, VMH, KEGG or MetaCyc, so a group may be only a fragment of its pathway.

Subsystems (reactions, genes):
- Transport, Inner Membrane: 261, 0
- Transport, Outer Membrane Porin: 219, 0
- Glycerophospholipid metabolism: 197, 0
- Cofactor and Prosthetic Group Biosynthesis: 178, 0
- Alternate Carbon Metabolism: 154, 0
- Exchange and demand reactions: 136, 0
- Exchange/demand reaction: 126, 0
- Nucleotide Salvage Pathway: 111, 0
- Cell Envelope Biosynthesis: 105, 0
- Inorganic Ion Transport and Metabolism: 86, 0
- Lipopolysaccharide Biosynthesis / Recycling: 57, 0
- Transport, Outer Membrane: 41, 0
- Oxidative Phosphorylation: 38, 0
- Arginine and proline metabolism: 33, 0
- Murein Recycling: 29, 0
- Membrane Lipid Metabolism: 29, 0
- Purine and Pyrimidine Biosynthesis: 24, 0
- Tyrosine, Tryptophan, and Phenylalanine Metabolism: 19, 0
- Glycolysis / Gluconeogenesis: 19, 0
- tRNA charging: 15, 0
- Methionine Metabolism: 14, 0
- Threonine and Lysine Metabolism: 14, 0
- Valine, leucine, and isoleucine metabolism: 13, 0
- Murein Biosynthesis: 13, 0
- Nitrogen metabolism: 12, 0
- Citric Acid Cycle: 11, 0
- Cysteine Metabolism: 11, 0
- Glycine and Serine Metabolism: 11, 0
- Pentose phosphate pathway: 11, 0
- Pyruvate metabolism: 10, 0
- Transport: 9, 0
- Alanine and Aspartate Metabolism: 8, 0
- Histidine metabolism: 7, 0
- Reactions with no subsystem: 7, 0
- Anaplerotic Reactions: 7, 0
- Methylglyoxal Metabolism: 6, 0
- Transport, periplasmatic: 6, 0
- Folate Metabolism: 5, 0
- Glutamate metabolism: 4, 0
- Glyoxylate Metabolism: 4, 0
- Biomass and maintenance functions: 2, 0
- ROS Detoxification: 2, 0
- Respiration: 2, 0
- Glycine, serine, alanine, and threonine metabolism: 2, 0
- Benzoate degradation: 1, 0
- Alternate Carbon: 1, 0
- Glycine, serine and threonine metabolism: 1, 0
- Alternate Carbon and Nitrogen source, Amines and Polyamines Metabolism: 1, 0
- Other Amino Acid Metabolism: 1, 0
- Sulfite metabolism: 1, 0
- Iron uptake and metabolism: 1, 0
- Butanoate metabolism: 1, 0
- Selenoamino acid metabolism: 1, 0
- Sulfur metabolism: 1, 0
- Cofactor and Prosthetic Group Metabolism: 1, 0
- Nucleotides and nucleic acids: 1, 0